One subsystem of 1973156.3 (emmamglass/bacterialvaginosis_interactions), a genome-scale metabolic model of Gardnerella sp. KA00735: 4 reactions and 2 genes.
The model file names no subsystems; reactions are grouped by the subsystem or pathway that their identifiers have in BiGG, VMH, KEGG or MetaCyc, so a group may be only a fragment of its pathway.
Gene identifiers with a prefix, such as gva:HMPREF0424_1019, appear to be sequence matches in KEGG and can belong to other species.

reaction | equation | compartment | EC | gene rule | PMID
O-Phospho-4-hydroxy-L-threonine phospho-lyase (adding water) | 4-(Phosphonooxy)-threonine + H2O => 4-Hydroxy-L-threonine + Phosphate | cytosol | 4.2.3.1 | gva:HMPREF0424_1019 | -
PYRIDOXINE-4-DEHYDROGENASE-RXN | Pyridoxol + NADP <=> Pyridoxal + NADPH + H+ | cytosol | 1.1.1.65 | gva:HMPREF0424_0214 | -
ATP:pyridoxal 5'-phosphotransferase | ATP + Pyridoxal <=> ADP + Pyridoxal phosphate + H+ | cytosol | 2.7.1.35 | - | -
Pyridoxal 5-Phosphate Synthase | L-Glutamine + Glyceraldehyde3-phosphate + D-Ribulose5-phosphate => Pyridoxal phosphate + 3 H2O + Phosphate + L-Glutamate + H+ | cytosol | - | - | -

Genes: gva:HMPREF0424_1019, gva:HMPREF0424_0214

Subsystem: Vitamin B6 metabolism